# Cardiolipin Biosynthesis CL(i-13:0/i-14:0/i-22:0/a-13:0) (SMP0057827, PW058752)

Organism: Homo sapiens
Category: Disease

## Summary
Cardiolipin (CL) is an important component of the inner mitochondrial membrane where it constitutes about 20% of the total lipid composition. It is essential for the optimal function of numerous enzymes that are involved in mitochondrial energy metabolism. (Wikipedia) Cardiolipin biosynthesis occurs mainly in the mitochondria, but there also exists an alternative synthesis route for CDP-diacylglycerol that takes place in the endoplasmic reticulum. This second route may supplement this pathway. All membrane-localized enzymes are coloured dark green in the image. First, dihydroxyacetone phosphate (or glycerone phosphate) from glycolysis is used by the cytosolic enzyme glycerol-3-phosphate dehydrogenase [NAD(+)] to synthesize sn-glycerol 3-phosphate. Second, the mitochondrial outer membrane enzyme glycerol-3-phosphate acyltransferase esterifies an acyl-group to the sn-1 position of sn-glycerol 3-phosphate to form 1-acyl-sn-glycerol 3-phosphate (lysophosphatidic acid or LPA). Third, the enzyme 1-acyl-sn-glycerol-3-phosphate acyltransferase converts LPA into phosphatidic acid (PA or 1,2-diacyl-sn-glycerol 3-phosphate) by esterifying an acyl-group to the sn-2 position of the glycerol backbone. PA is then transferred to the inner mitochondrial membrane to continue cardiolipin synthesis. Fourth, magnesium-dependent phosphatidate cytidylyltransferase catalyzes the conversion of PA into CDP-diacylglycerol. Fifth, CDP-diacylglycerol--glycerol-3-phosphate 3-phosphatidyltransferase synthesizes phosphatidylglycerophosphate (PGP). Sixth, phosphatidylglycerophosphatase and protein-tyrosine phosphatase dephosphorylates PGP to form phosphatidylglycerol (PG). Last, cardiolipin synthase catalyzes the synthesis of cardiolipin by transferring a phosphatidyl group from a second CDP-diacylglycerol to PG. It requires a divalent metal cation cofactor. Newly synthesized cardiolipins undergo remodeling, a process carried out by the enzyme tafazzin. A mutated tafazzin gene disrupts this post-synthetic remodeling and causes Barth syndrome (BTHS), an X-linked human disease (PMID: 16973164). BTHS patients seem to lack acyl specificity and consequently, many potential cardiolipin species can exist (PMID: 16226238).

## Proteins
Phosphatidate cytidylyltransferase 2 (CDS2, O95674); Cardiolipin synthase (CRLS1, Q9UJA2); CDP-diacylglycerol--glycerol-3-phosphate 3-phosphatidyltransferase, mitochondrial (PGS1, Q32NB8); Glycerol-3-phosphate acyltransferase 1, mitochondrial (GPAM, Q9HCL2); Glycerol-3-phosphate dehydrogenase [NAD(+)], cytoplasmic (GPD1, P21695); Phosphatidylglycerophosphatase and protein-tyrosine phosphatase 1 (PTPMT1, Q8WUK0); 1-acyl-sn-glycerol-3-phosphate acyltransferase epsilon (AGPAT5, Q9NUQ2)

## Metabolites
CDP-DG(i-13:0/i-14:0); CDP-DG(i-22:0/a-13:0); CL(i-13:0/i-14:0/i-22:0/a-13:0); Coenzyme A; Cytidine monophosphate; Cytidine triphosphate; Dihydroxyacetone phosphate; Glycerol 3-phosphate; Hydrogen Ion; Isotetradecanoyl-CoA; Isotridecanoyl-CoA; LPA(i-13:0/0:0); NAD; NADH; PA(i-13:0/i-14:0); PG(i-13:0/i-14:0); PGP(i-13:0/i-14:0); Phosphate; Pyrophosphate; Water

## Reactions and transport
1. NADH + Dihydroxyacetone phosphate + Hydrogen Ion => NAD + Glycerol 3-phosphate; catalysed by Glycerol-3-phosphate dehydrogenase [NAD(+)], cytoplasmic (GPD1)
2. Isotridecanoyl-CoA + Glycerol 3-phosphate => Coenzyme A + LPA(i-13:0/0:0); catalysed by Glycerol-3-phosphate acyltransferase 1, mitochondrial (GPAM)
3. LPA(i-13:0/0:0) + Isotetradecanoyl-CoA => Coenzyme A + PA(i-13:0/i-14:0); catalysed by 1-acyl-sn-glycerol-3-phosphate acyltransferase epsilon (AGPAT5)
4. Cytidine triphosphate + PA(i-13:0/i-14:0) => CDP-DG(i-13:0/i-14:0) + Pyrophosphate; catalysed by Phosphatidate cytidylyltransferase 2 (CDS2); EC 2.7.7.41
5. CDP-DG(i-13:0/i-14:0) + Glycerol 3-phosphate => Cytidine monophosphate + PGP(i-13:0/i-14:0); catalysed by CDP-diacylglycerol--glycerol-3-phosphate 3-phosphatidyltransferase, mitochondrial (PGS1); EC 2.7.8.5
6. Water + PGP(i-13:0/i-14:0) => Phosphate + PG(i-13:0/i-14:0); catalysed by Phosphatidylglycerophosphatase and protein-tyrosine phosphatase 1 (PTPMT1)
7. CDP-DG(i-22:0/a-13:0) + PG(i-13:0/i-14:0) => Cytidine monophosphate + CL(i-13:0/i-14:0/i-22:0/a-13:0); catalysed by Cardiolipin synthase (CRLS1)

## Linked pathways
Glycolysis via Dihydroxyacetone phosphate

## References
PMID 16678169, PMID 21173190, PMID 22409430, PMID 18238778, PMID 16460752, PMID 24549054, PMID 7772607, PMID 14702039, PMID 17974005